iSce926_M11 (Fxe/biomodels): Reactions with no subsystem (part 10 of 12)
Organism: Saccharomyces cerevisiae S288C
2247 reactions and 715 genes.

1745. phosphatidylinositol 4-kinase (1-16:0, 2-16:1), vacuolar membrane
   1-phosphatidyl-1D-myo-inositol (1-16:0, 2-16:1) + ATP [Golgi membrane] → H+ + ADP [Golgi membrane] + 1-phosphatidyl-1D-myo-inositol 4-phosphate (1-16:0, 2-16:1)  (z)
   Genes: LSB6 [YJL100W]

1746. phosphatidylinositol 4-kinase (1-16:1, 2-16:1), vacuolar membrane
   ATP [Golgi membrane] + 1-phosphatidyl-1D-myo-inositol (1-16:1, 2-16:1) → H+ + ADP [Golgi membrane] + 1-phosphatidyl-1D-myo-inositol 4-phosphate (1-16:1, 2-16:1)  (z)
   Genes: LSB6 [YJL100W]

1747. phosphatidylinositol 4-kinase (1-18:0, 2-16:1), vacuolar membrane
   ATP [Golgi membrane] + 1-phosphatidyl-1D-myo-inositol (1-18:0, 2-16:1) → H+ + ADP [Golgi membrane] + 1-phosphatidyl-1D-myo-inositol 4-phosphate (1-18:0, 2-16:1)  (z)
   Genes: LSB6 [YJL100W]

1748. phosphatidylinositol 4-kinase (1-18:1, 2-16:1), vacuolar membrane
   ATP [Golgi membrane] + 1-phosphatidyl-1D-myo-inositol (1-18:1, 2-16:1) → H+ + ADP [Golgi membrane] + 1-phosphatidyl-1D-myo-inositol 4-phosphate (1-18:1, 2-16:1)  (z)
   Genes: LSB6 [YJL100W]

1749. phosphatidylinositol 4-kinase (1-16:0, 2-18:1), vacuolar membrane
   ATP [Golgi membrane] + 1-phosphatidyl-1D-myo-inositol (1-16:0, 2-18:1) → H+ + ADP [Golgi membrane] + 1-phosphatidyl-1D-myo-inositol 4-phosphate (1-16:0, 2-18:1)  (z)
   Genes: LSB6 [YJL100W]

1750. phosphatidylinositol 4-kinase (1-16:1, 2-18:1), vacuolar membrane
   ATP [Golgi membrane] + 1-phosphatidyl-1D-myo-inositol (1-16:1, 2-18:1) → H+ + ADP [Golgi membrane] + 1-phosphatidyl-1D-myo-inositol 4-phosphate (1-16:1, 2-18:1)  (z)
   Genes: LSB6 [YJL100W]

1751. phosphatidylinositol 4-kinase (1-18:0, 2-18:1), vacuolar membrane
   ATP [Golgi membrane] + 1-phosphatidyl-1D-myo-inositol (1-18:0, 2-18:1) → H+ + ADP [Golgi membrane] + 1-phosphatidyl-1D-myo-inositol 4-phosphate (1-18:0, 2-18:1)  (z)
   Genes: LSB6 [YJL100W]

1752. phosphatidylinositol 4-kinase (1-18:1, 2-18:1), vacuolar membrane
   ATP [Golgi membrane] + 1-phosphatidyl-1D-myo-inositol (1-18:1, 2-18:1) → H+ + ADP [Golgi membrane] + 1-phosphatidyl-1D-myo-inositol 4-phosphate (1-18:1, 2-18:1)  (z)
   Genes: LSB6 [YJL100W]

1753. phosphatidylinositol 4-kinase (1-16:0, 2-16:1), nucleus
   ATP [Golgi membrane] + 1-phosphatidyl-1D-myo-inositol (1-16:0, 2-16:1) → H+ + ADP [Golgi membrane] + 1-phosphatidyl-1D-myo-inositol 4-phosphate (1-16:0, 2-16:1)  (nucleus)
   Genes: PIK1 [YNL267W]

1754. PI 4-P 5-kinase (1-16:0, 2-16:1), nucleus
   ATP [Golgi membrane] + 1-phosphatidyl-1D-myo-inositol 4-phosphate (1-16:0, 2-16:1) → H+ + ADP [Golgi membrane] + 1-phosphatidyl-1D-myo-inositol 4,5-bisphosphate (1-16:0, 2-16:1)  (nucleus)
   Genes: MSS4 [YDR208W]

1755. PI 4,5-P2 phospholipase C (1-16:0, 2-16:1), nucleus
   H2O + 1-phosphatidyl-1D-myo-inositol 4,5-bisphosphate (1-16:0, 2-16:1) → H+ + 1D-myo-inositol 1,4,5-trisphosphate + diglyceride (1-16:0, 2-16:1)  (nucleus)
   Genes: PLC1 [YPL268W]

1756. inositol-1,4,5-triphosphate 6-kinase, nucleus
   ATP [Golgi membrane] + H+ + 1D-myo-inositol 1,4,5-trisphosphate → ADP [Golgi membrane] + 1D-myo-inositol 1,4,5,6-tetrakisphosphate  (nucleus)
   Genes: ARG82 [YDR173C]

1757. inositol-1,4,5,6- tetrakisphosphate 3-kinase, nucleus
   ATP [Golgi membrane] + H+ + 1D-myo-inositol 1,4,5,6-tetrakisphosphate → myo-inositol 1,3,4,5,6-pentakisphosphate + ADP [Golgi membrane]  (nucleus)
   Genes: ARG82 [YDR173C]

1758. inositol-1,3,4,5,6-pentakisphosphate 2-kinase
   ATP [Golgi membrane] + H+ + myo-inositol 1,3,4,5,6-pentakisphosphate → ADP [Golgi membrane] + myo-inositol hexakisphosphate  (nucleus)
   Genes: IPK1 [YDR315C]

1759. inositol-1,4,5-trisphosphate 3-kinase, nucleus
   ATP [Golgi membrane] + H+ + 1D-myo-inositol 1,4,5-trisphosphate → ADP [Golgi membrane] + 1D-myo-inositol 1,3,4,5-tetrakisphosphate  (nucleus)
   Genes: ARG82 [YDR173C]

1760. inositol-1,3,4,5-triphosphate 6-kinase, nucleus
   ATP [Golgi membrane] + H+ + 1D-myo-inositol 1,3,4,5-tetrakisphosphate → myo-inositol 1,3,4,5,6-pentakisphosphate + ADP [Golgi membrane]  (nucleus)
   Genes: ARG82 [YDR173C]

1761. phosphatidylinositol 4-kinase (1-16:1, 2-16:1), nucleus
   ATP [Golgi membrane] + 1-phosphatidyl-1D-myo-inositol (1-16:1, 2-16:1) → H+ + ADP [Golgi membrane] + 1-phosphatidyl-1D-myo-inositol 4-phosphate (1-16:1, 2-16:1)  (nucleus)
   Genes: PIK1 [YNL267W]

1762. PI 4-P 5-kinase (1-16:1, 2-16:1), nucleus
   ATP [Golgi membrane] + 1-phosphatidyl-1D-myo-inositol 4-phosphate (1-16:1, 2-16:1) → H+ + ADP [Golgi membrane] + 1-phosphatidyl-1D-myo-inositol 4,5-bisphosphate (1-16:1, 2-16:1)  (nucleus)
   Genes: MSS4 [YDR208W]

1763. PI 4,5-P2 phospholipase C (1-16:1, 2-16:1), nucleus
   H2O + 1-phosphatidyl-1D-myo-inositol 4,5-bisphosphate (1-16:1, 2-16:1) → H+ + 1D-myo-inositol 1,4,5-trisphosphate + diglyceride (1-16:1, 2-16:1)  (nucleus)
   Genes: PLC1 [YPL268W]

1764. phosphatidylinositol 4-kinase (1-18:0, 2-16:1), nucleus
   ATP [Golgi membrane] + 1-phosphatidyl-1D-myo-inositol (1-18:0, 2-16:1) → H+ + ADP [Golgi membrane] + 1-phosphatidyl-1D-myo-inositol 4-phosphate (1-18:0, 2-16:1)  (nucleus)
   Genes: PIK1 [YNL267W]

1765. PI 4-P 5-kinase (1-18:0, 2-16:1), nucleus
   ATP [Golgi membrane] + 1-phosphatidyl-1D-myo-inositol 4-phosphate (1-18:0, 2-16:1) → H+ + ADP [Golgi membrane] + 1-phosphatidyl-1D-myo-inositol 4,5-bisphosphate (1-18:0, 2-16:1)  (nucleus)
   Genes: MSS4 [YDR208W]

1766. PI 4,5-P2 phospholipase C (1-18:0, 2-16:1), nucleus
   H2O + 1-phosphatidyl-1D-myo-inositol 4,5-bisphosphate (1-18:0, 2-16:1) → H+ + 1D-myo-inositol 1,4,5-trisphosphate + diglyceride (1-18:0, 2-16:1)  (nucleus)
   Genes: PLC1 [YPL268W]

1767. phosphatidylinositol 4-kinase (1-18:1, 2-16:1), nucleus
   ATP [Golgi membrane] + 1-phosphatidyl-1D-myo-inositol (1-18:1, 2-16:1) → H+ + ADP [Golgi membrane] + 1-phosphatidyl-1D-myo-inositol 4-phosphate (1-18:1, 2-16:1)  (nucleus)
   Genes: PIK1 [YNL267W]

1768. PI 4-P 5-kinase (1-18:1, 2-16:1), nucleus
   ATP [Golgi membrane] + 1-phosphatidyl-1D-myo-inositol 4-phosphate (1-18:1, 2-16:1) → H+ + ADP [Golgi membrane] + 1-phosphatidyl-1D-myo-inositol 4,5-bisphosphate (1-18:1, 2-16:1)  (nucleus)
   Genes: MSS4 [YDR208W]

1769. PI 4,5-P2 phospholipase C (1-18:1, 2-16:1), nucleus
   H2O + 1-phosphatidyl-1D-myo-inositol 4,5-bisphosphate (1-18:1, 2-16:1) → H+ + 1D-myo-inositol 1,4,5-trisphosphate + diglyceride (1-18:1, 2-16:1)  (nucleus)
   Genes: PLC1 [YPL268W]

1770. phosphatidylinositol 4-kinase (1-16:0, 2-18:1), nucleus
   ATP [Golgi membrane] + 1-phosphatidyl-1D-myo-inositol (1-16:0, 2-18:1) → H+ + ADP [Golgi membrane] + 1-phosphatidyl-1D-myo-inositol 4-phosphate (1-16:0, 2-18:1)  (nucleus)
   Genes: PIK1 [YNL267W]

1771. PI 4-P 5-kinase (1-16:0, 2-18:1), nucleus
   ATP [Golgi membrane] + 1-phosphatidyl-1D-myo-inositol 4-phosphate (1-16:0, 2-18:1) → H+ + ADP [Golgi membrane] + 1-phosphatidyl-1D-myo-inositol 4,5-bisphosphate (1-16:0, 2-18:1)  (nucleus)
   Genes: MSS4 [YDR208W]

1772. PI 4,5-P2 phospholipase C (1-16:0, 2-18:1), nucleus
   H2O + 1-phosphatidyl-1D-myo-inositol 4,5-bisphosphate (1-16:0, 2-18:1) → H+ + 1D-myo-inositol 1,4,5-trisphosphate + diglyceride (1-16:0, 2-18:1)  (nucleus)
   Genes: PLC1 [YPL268W]

1773. phosphatidylinositol 4-kinase (1-16:1, 2-18:1), nucleus
   ATP [Golgi membrane] + 1-phosphatidyl-1D-myo-inositol (1-16:1, 2-18:1) → H+ + ADP [Golgi membrane] + 1-phosphatidyl-1D-myo-inositol 4-phosphate (1-16:1, 2-18:1)  (nucleus)
   Genes: PIK1 [YNL267W]

1774. PI 4-P 5-kinase (1-16:1, 2-18:1), nucleus
   ATP [Golgi membrane] + 1-phosphatidyl-1D-myo-inositol 4-phosphate (1-16:1, 2-18:1) → H+ + ADP [Golgi membrane] + 1-phosphatidyl-1D-myo-inositol 4,5-bisphosphate (1-16:1, 2-18:1)  (nucleus)
   Genes: MSS4 [YDR208W]

1775. PI 4,5-P2 phospholipase C (1-16:1, 2-18:1), nucleus
   H2O + 1-phosphatidyl-1D-myo-inositol 4,5-bisphosphate (1-16:1, 2-18:1) → H+ + 1D-myo-inositol 1,4,5-trisphosphate + diglyceride (1-16:1, 2-18:1)  (nucleus)
   Genes: PLC1 [YPL268W]

1776. phosphatidylinositol 4-kinase (1-18:0, 2-18:1), nucleus
   ATP [Golgi membrane] + 1-phosphatidyl-1D-myo-inositol (1-18:0, 2-18:1) → H+ + ADP [Golgi membrane] + 1-phosphatidyl-1D-myo-inositol 4-phosphate (1-18:0, 2-18:1)  (nucleus)
   Genes: PIK1 [YNL267W]

1777. PI 4-P 5-kinase (1-18:0, 2-18:1), nucleus
   ATP [Golgi membrane] + 1-phosphatidyl-1D-myo-inositol 4-phosphate (1-18:0, 2-18:1) → H+ + ADP [Golgi membrane] + 1-phosphatidyl-1D-myo-inositol 4,5-bisphosphate (1-18:0, 2-18:1)  (nucleus)
   Genes: MSS4 [YDR208W]

1778. PI 4,5-P2 phospholipase C (1-18:0, 2-18:1), nucleus
   H2O + 1-phosphatidyl-1D-myo-inositol 4,5-bisphosphate (1-18:0, 2-18:1) → H+ + 1D-myo-inositol 1,4,5-trisphosphate + diglyceride (1-18:0, 2-18:1)  (nucleus)
   Genes: PLC1 [YPL268W]

1779. phosphatidylinositol 4-kinase (1-18:1, 2-18:1), nucleus
   ATP [Golgi membrane] + 1-phosphatidyl-1D-myo-inositol (1-18:1, 2-18:1) → H+ + ADP [Golgi membrane] + 1-phosphatidyl-1D-myo-inositol 4-phosphate (1-18:1, 2-18:1)  (nucleus)
   Genes: PIK1 [YNL267W]

1780. PI 4-P 5-kinase (1-18:1, 2-18:1), nucleus
   ATP [Golgi membrane] + 1-phosphatidyl-1D-myo-inositol 4-phosphate (1-18:1, 2-18:1) → H+ + ADP [Golgi membrane] + 1-phosphatidyl-1D-myo-inositol 4,5-bisphosphate (1-18:1, 2-18:1)  (nucleus)
   Genes: MSS4 [YDR208W]

1781. PI 4,5-P2 phospholipase C (1-18:1, 2-18:1), nucleus
   H2O + 1-phosphatidyl-1D-myo-inositol 4,5-bisphosphate (1-18:1, 2-18:1) → H+ + 1D-myo-inositol 1,4,5-trisphosphate + diglyceride (1-18:1, 2-18:1)  (nucleus)
   Genes: PLC1 [YPL268W]

1782. phosphatidylinositol 3-kinase (1-16:0, 2-16:1), vacuolar membrane
   1-phosphatidyl-1D-myo-inositol (1-16:0, 2-16:1) + ATP [Golgi membrane] → H+ + ADP [Golgi membrane] + 1-phosphatidyl-1D-myo-inositol 3-phosphate (1-16:0, 2-16:1)  (z)
   Genes: VPS34 [YLR240W] and VPS15 [YBR097W]

1783. PI 3-P 5-kinase (1-16:0, 2-16:1), vacuolar membrane
   ATP [Golgi membrane] + 1-phosphatidyl-1D-myo-inositol 3-phosphate (1-16:0, 2-16:1) → H+ + ADP [Golgi membrane] + 1-phosphatidyl-1D-myo-inositol 3,5-bisphosphate (1-16:0, 2-16:1)  (z)
   Genes: FAB1 [YFR019W]

1784. PI 3,5-P2 phosphatase (1-16:0, 2-16:1), vacuolar membrane
   H2O + 1-phosphatidyl-1D-myo-inositol 3,5-bisphosphate (1-16:0, 2-16:1) → phosphate + 1-phosphatidyl-1D-myo-inositol 3-phosphate (1-16:0, 2-16:1)  (z)
   Genes: FIG4 [YNL325C] and VAC14 [YLR386W]

1785. phosphatidylinositol 3-kinase (1-16:1, 2-16:1), vacuolar membrane
   ATP [Golgi membrane] + 1-phosphatidyl-1D-myo-inositol (1-16:1, 2-16:1) → H+ + ADP [Golgi membrane] + 1-phosphatidyl-1D-myo-inositol 3-phosphate (1-16:1, 2-16:1)  (z)
   Genes: VPS34 [YLR240W] and VPS15 [YBR097W]

1786. PI 3-P 5-kinase (1-16:1, 2-16:1), vacuolar membrane
   ATP [Golgi membrane] + 1-phosphatidyl-1D-myo-inositol 3-phosphate (1-16:1, 2-16:1) → H+ + ADP [Golgi membrane] + 1-phosphatidyl-1D-myo-inositol 3,5-bisphosphate (1-16:1, 2-16:1)  (z)
   Genes: FAB1 [YFR019W]

1787. PI 3,5-P2 phosphatase (1-16:1, 2-16:1), vacuolar membrane
   H2O + 1-phosphatidyl-1D-myo-inositol 3,5-bisphosphate (1-16:1, 2-16:1) → phosphate + 1-phosphatidyl-1D-myo-inositol 3-phosphate (1-16:1, 2-16:1)  (z)
   Genes: FIG4 [YNL325C] and VAC14 [YLR386W]

1788. phosphatidylinositol 3-kinase (1-18:0, 2-16:1), vacuolar membrane
   ATP [Golgi membrane] + 1-phosphatidyl-1D-myo-inositol (1-18:0, 2-16:1) → H+ + ADP [Golgi membrane] + 1-phosphatidyl-1D-myo-inositol 3-phosphate (1-18:0, 2-16:1)  (z)
   Genes: VPS34 [YLR240W] and VPS15 [YBR097W]

1789. PI 3-P 5-kinase (1-18:0, 2-16:1), vacuolar membrane
   ATP [Golgi membrane] + 1-phosphatidyl-1D-myo-inositol 3-phosphate (1-18:0, 2-16:1) → H+ + ADP [Golgi membrane] + 1-phosphatidyl-1D-myo-inositol 3,5-bisphosphate (1-18:0, 2-16:1)  (z)
   Genes: FAB1 [YFR019W]

1790. PI 3,5-P2 phosphatase (1-18:0, 2-16:1), vacuolar membrane
   H2O + 1-phosphatidyl-1D-myo-inositol 3,5-bisphosphate (1-18:0, 2-16:1) → phosphate + 1-phosphatidyl-1D-myo-inositol 3-phosphate (1-18:0, 2-16:1)  (z)
   Genes: FIG4 [YNL325C] and VAC14 [YLR386W]

1791. phosphatidylinositol 3-kinase (1-18:1, 2-16:1), vacuolar membrane
   ATP [Golgi membrane] + 1-phosphatidyl-1D-myo-inositol (1-18:1, 2-16:1) → H+ + ADP [Golgi membrane] + 1-phosphatidyl-1D-myo-inositol 3-phosphate (1-18:1, 2-16:1)  (z)
   Genes: VPS34 [YLR240W] and VPS15 [YBR097W]

1792. PI 3-P 5-kinase (1-18:1, 2-16:1), vacuolar membrane
   ATP [Golgi membrane] + 1-phosphatidyl-1D-myo-inositol 3-phosphate (1-18:1, 2-16:1) → H+ + ADP [Golgi membrane] + 1-phosphatidyl-1D-myo-inositol 3,5-bisphosphate (1-18:1, 2-16:1)  (z)
   Genes: FAB1 [YFR019W]

1793. PI 3,5-P2 phosphatase (1-18:1, 2-16:1), vacuolar membrane
   H2O + 1-phosphatidyl-1D-myo-inositol 3,5-bisphosphate (1-18:1, 2-16:1) → phosphate + 1-phosphatidyl-1D-myo-inositol 3-phosphate (1-18:1, 2-16:1)  (z)
   Genes: FIG4 [YNL325C] and VAC14 [YLR386W]

1794. phosphatidylinositol 3-kinase (1-16:0, 2-18:1), vacuolar membrane
   ATP [Golgi membrane] + 1-phosphatidyl-1D-myo-inositol (1-16:0, 2-18:1) → H+ + ADP [Golgi membrane] + 1-phosphatidyl-1D-myo-inositol 3-phosphate (1-16:0, 2-18:1)  (z)
   Genes: VPS34 [YLR240W] and VPS15 [YBR097W]

1795. PI 3-P 5-kinase (1-16:0, 2-18:1), vacuolar membrane
   ATP [Golgi membrane] + 1-phosphatidyl-1D-myo-inositol 3-phosphate (1-16:0, 2-18:1) → H+ + ADP [Golgi membrane] + 1-phosphatidyl-1D-myo-inositol 3,5-bisphosphate (1-16:0, 2-18:1)  (z)
   Genes: FAB1 [YFR019W]

1796. PI 3,5-P2 phosphatase (1-16:0, 2-18:1), vacuolar membrane
   H2O + 1-phosphatidyl-1D-myo-inositol 3,5-bisphosphate (1-16:0, 2-18:1) → phosphate + 1-phosphatidyl-1D-myo-inositol 3-phosphate (1-16:0, 2-18:1)  (z)
   Genes: FIG4 [YNL325C] and VAC14 [YLR386W]

1797. phosphatidylinositol 3-kinase (1-16:1, 2-18:1), vacuolar membrane
   ATP [Golgi membrane] + 1-phosphatidyl-1D-myo-inositol (1-16:1, 2-18:1) → H+ + ADP [Golgi membrane] + 1-phosphatidyl-1D-myo-inositol 3-phosphate (1-16:1, 2-18:1)  (z)
   Genes: VPS34 [YLR240W] and VPS15 [YBR097W]

1798. PI 3-P 5-kinase (1-16:1, 2-18:1), vacuolar membrane
   ATP [Golgi membrane] + 1-phosphatidyl-1D-myo-inositol 3-phosphate (1-16:1, 2-18:1) → H+ + ADP [Golgi membrane] + 1-phosphatidyl-1D-myo-inositol 3,5-bisphosphate (1-16:1, 2-18:1)  (z)
   Genes: FAB1 [YFR019W]

1799. PI 3,5-P2 phosphatase (1-16:1, 2-18:1), vacuolar membrane
   H2O + 1-phosphatidyl-1D-myo-inositol 3,5-bisphosphate (1-16:1, 2-18:1) → phosphate + 1-phosphatidyl-1D-myo-inositol 3-phosphate (1-16:1, 2-18:1)  (z)
   Genes: FIG4 [YNL325C] and VAC14 [YLR386W]

1800. phosphatidylinositol 3-kinase (1-18:0, 2-18:1), vacuolar membrane
   ATP [Golgi membrane] + 1-phosphatidyl-1D-myo-inositol (1-18:0, 2-18:1) → H+ + ADP [Golgi membrane] + 1-phosphatidyl-1D-myo-inositol 3-phosphate (1-18:0, 2-18:1)  (z)
   Genes: VPS34 [YLR240W] and VPS15 [YBR097W]

1801. PI 3-P 5-kinase (1-18:0, 2-18:1), vacuolar membrane
   ATP [Golgi membrane] + 1-phosphatidyl-1D-myo-inositol 3-phosphate (1-18:0, 2-18:1) → H+ + ADP [Golgi membrane] + 1-phosphatidyl-1D-myo-inositol 3,5-bisphosphate (1-18:0, 2-18:1)  (z)
   Genes: FAB1 [YFR019W]

1802. PI 3,5-P2 phosphatase (1-18:0, 2-18:1), vacuolar membrane
   H2O + 1-phosphatidyl-1D-myo-inositol 3,5-bisphosphate (1-18:0, 2-18:1) → phosphate + 1-phosphatidyl-1D-myo-inositol 3-phosphate (1-18:0, 2-18:1)  (z)
   Genes: FIG4 [YNL325C] and VAC14 [YLR386W]

1803. phosphatidylinositol 3-kinase (1-18:1, 2-18:1), vacuolar membrane
   ATP [Golgi membrane] + 1-phosphatidyl-1D-myo-inositol (1-18:1, 2-18:1) → H+ + ADP [Golgi membrane] + 1-phosphatidyl-1D-myo-inositol 3-phosphate (1-18:1, 2-18:1)  (z)
   Genes: VPS34 [YLR240W] and VPS15 [YBR097W]

1804. PI 3-P 5-kinase (1-18:1, 2-18:1), vacuolar membrane
   ATP [Golgi membrane] + 1-phosphatidyl-1D-myo-inositol 3-phosphate (1-18:1, 2-18:1) → H+ + ADP [Golgi membrane] + 1-phosphatidyl-1D-myo-inositol 3,5-bisphosphate (1-18:1, 2-18:1)  (z)
   Genes: FAB1 [YFR019W]

1805. PI 3,5-P2 phosphatase (1-18:1, 2-18:1), vacuolar membrane
   H2O + 1-phosphatidyl-1D-myo-inositol 3,5-bisphosphate (1-18:1, 2-18:1) → phosphate + 1-phosphatidyl-1D-myo-inositol 3-phosphate (1-18:1, 2-18:1)  (z)
   Genes: FIG4 [YNL325C] and VAC14 [YLR386W]

1806. PC phospholipase B (1-16:0, 2-16:1), cell envelope
   phosphatidylcholine (1-16:0, 2-16:1) + H2O → H+ + 1-acylglycerophosphocholine (16:0) + palmitoleate  (o)
   Genes: PLB1 [YMR008C]

1807. LPC phospholipase B (16:0), cell envelope
   H2O + 1-acylglycerophosphocholine (16:0) → H+ + sn-glycero-3-phosphocholine + palmitate  (o)
   Genes: PLB1 [YMR008C]

1808. PC phospholipase B (1-16:1, 2-16:1), cell envelope
   H2O + phosphatidylcholine (1-16:1, 2-16:1) → H+ + palmitoleate + 1-acylglycerophosphocholine (16:1)  (o)
   Genes: PLB1 [YMR008C]

1809. LPC phospholipase B (16:1), cell envelope
   H2O + 1-acylglycerophosphocholine (16:1) → H+ + palmitoleate + sn-glycero-3-phosphocholine  (o)
   Genes: PLB1 [YMR008C]

1810. PC phospholipase B (1-18:0, 2-16:1), cell envelope
   H2O + phosphatidylcholine (1-18:0, 2-16:1) → H+ + palmitoleate + 1-acylglycerophosphocholine (18:0)  (o)
   Genes: PLB1 [YMR008C]

1811. LPC phospholipase B (18:0), cell envelope
   H2O + 1-acylglycerophosphocholine (18:0) → H+ + sn-glycero-3-phosphocholine + stearate  (o)
   Genes: PLB1 [YMR008C]

1812. PC phospholipase B (1-18:1, 2-16:1), cell envelope
   H2O + phosphatidylcholine (1-18:1, 2-16:1) → H+ + palmitoleate + 1-acylglycerophosphocholine (18:1)  (o)
   Genes: PLB1 [YMR008C]

1813. LPC phospholipase B (18:1), cell envelope
   H2O + 1-acylglycerophosphocholine (18:1) → H+ + oleate + sn-glycero-3-phosphocholine  (o)
   Genes: PLB1 [YMR008C]

1814. PC phospholipase B (1-16:0, 2-18:1), cell envelope
   H2O + phosphatidylcholine (1-16:0, 2-18:1) → H+ + 1-acylglycerophosphocholine (16:0) + oleate  (o)
   Genes: PLB1 [YMR008C]

1815. PC phospholipase B (1-16:1, 2-18:1), cell envelope
   H2O + phosphatidylcholine (1-16:1, 2-18:1) → H+ + 1-acylglycerophosphocholine (16:1) + oleate  (o)
   Genes: PLB1 [YMR008C]

1816. PC phospholipase B (1-18:0, 2-18:1), cell envelope
   H2O + phosphatidylcholine (1-18:0, 2-18:1) → H+ + 1-acylglycerophosphocholine (18:0) + oleate  (o)
   Genes: PLB1 [YMR008C]

1817. PC phospholipase B (1-18:1, 2-18:1), cell envelope
   H2O + phosphatidylcholine (1-18:1, 2-18:1) → H+ + 1-acylglycerophosphocholine (18:1) + oleate  (o)
   Genes: PLB1 [YMR008C]

1818. PE phospholipase B (1-16:0, 2-16:1), cell envelope
   H2O + phosphatidylethanolamine (1-16:0, 2-16:1) → H+ + palmitoleate + 1-acylglycerophosphoethanolamine (16:0)  (o)
   Genes: PLB1 [YMR008C] or PLB2 [YMR006C]

1819. LPE phospholipase B (16:0), cell envelope
   H2O + 1-acylglycerophosphoethanolamine (16:0) → H+ + palmitate + sn-glycero-3-phosphoethanolamine  (o)
   Genes: PLB1 [YMR008C] or PLB2 [YMR006C]

1820. PE phospholipase B (1-16:1, 2-16:1), cell envelope
   H2O + phosphatidylethanolamine (1-16:1, 2-16:1) → H+ + palmitoleate + 1-acylglycerophosphoethanolamine (16:1)  (o)
   Genes: PLB1 [YMR008C] or PLB2 [YMR006C]

1821. LPE phospholipase B (16:1), cell envelope
   H2O + 1-acylglycerophosphoethanolamine (16:1) → H+ + palmitoleate + sn-glycero-3-phosphoethanolamine  (o)
   Genes: PLB1 [YMR008C] or PLB2 [YMR006C]

1822. PE phospholipase B (1-18:0, 2-16:1), cell envelope
   H2O + phosphatidylethanolamine (1-18:0, 2-16:1) → H+ + palmitoleate + 1-acylglycerophosphoethanolamine (18:0)  (o)
   Genes: PLB1 [YMR008C] or PLB2 [YMR006C]

1823. LPE phospholipase B (18:0), cell envelope
   H2O + 1-acylglycerophosphoethanolamine (18:0) → H+ + stearate + sn-glycero-3-phosphoethanolamine  (o)
   Genes: PLB1 [YMR008C] or PLB2 [YMR006C]

1824. PE phospholipase B (1-18:1, 2-16:1), cell envelope
   H2O + phosphatidylethanolamine (1-18:1, 2-16:1) → H+ + palmitoleate + 1-acylglycerophosphoethanolamine (18:1)  (o)
   Genes: PLB1 [YMR008C] or PLB2 [YMR006C]

1825. LPE phospholipase B (18:1), cell envelope
   H2O + 1-acylglycerophosphoethanolamine (18:1) → H+ + oleate + sn-glycero-3-phosphoethanolamine  (o)
   Genes: PLB1 [YMR008C] or PLB2 [YMR006C]

1826. PE phospholipase B (1-16:0, 2-18:1), cell envelope
   H2O + phosphatidylethanolamine (1-16:0, 2-18:1) → H+ + oleate + 1-acylglycerophosphoethanolamine (16:0)  (o)
   Genes: PLB1 [YMR008C] or PLB2 [YMR006C]

1827. PE phospholipase B (1-16:1, 2-18:1), cell envelope
   H2O + phosphatidylethanolamine (1-16:1, 2-18:1) → H+ + oleate + 1-acylglycerophosphoethanolamine (16:1)  (o)
   Genes: PLB1 [YMR008C] or PLB2 [YMR006C]

1828. PE phospholipase B (1-18:0, 2-18:1), cell envelope
   H2O + phosphatidylethanolamine (1-18:0, 2-18:1) → H+ + oleate + 1-acylglycerophosphoethanolamine (18:0)  (o)
   Genes: PLB1 [YMR008C] or PLB2 [YMR006C]

1829. PE phospholipase B (1-18:1, 2-18:1), cell envelope
   H2O + phosphatidylethanolamine (1-18:1, 2-18:1) → H+ + oleate + 1-acylglycerophosphoethanolamine (18:1)  (o)
   Genes: PLB1 [YMR008C] or PLB2 [YMR006C]

1830. PS phospholipase B (1-16:0, 2-16:1), cell envelope
   H2O + phosphatidyl-L-serine (1-16:0, 2-16:1) → H+ + palmitoleate + 1-acylglycerophosphoserine (16:0)  (o)
   Genes: PLB2 [YMR006C] or PLB3 [YOL011W]

1831. LPS phospholipase B (16:0), cell envelope
   H2O + 1-acylglycerophosphoserine (16:0) → H+ + palmitate + sn-glycero-3-phosphoserine  (o)
   Genes: PLB2 [YMR006C] or PLB3 [YOL011W]

1832. PS phospholipase B (1-16:1, 2-16:1), cell envelope
   H2O + phosphatidyl-L-serine (1-16:1, 2-16:1) → H+ + palmitoleate + 1-acylglycerophosphoserine (16:1)  (o)
   Genes: PLB2 [YMR006C] or PLB3 [YOL011W]

1833. LPS phospholipase B (16:1), cell envelope
   H2O + 1-acylglycerophosphoserine (16:1) → H+ + palmitoleate + sn-glycero-3-phosphoserine  (o)
   Genes: PLB2 [YMR006C] or PLB3 [YOL011W]

1834. PS phospholipase B (1-18:0, 2-16:1), cell envelope
   H2O + phosphatidyl-L-serine (1-18:0, 2-16:1) → H+ + palmitoleate + 1-acylglycerophosphoserine (18:0)  (o)
   Genes: PLB2 [YMR006C] or PLB3 [YOL011W]

1835. LPS phospholipase B (18:0), cell envelope
   H2O + 1-acylglycerophosphoserine (18:0) → H+ + stearate + sn-glycero-3-phosphoserine  (o)
   Genes: PLB2 [YMR006C] or PLB3 [YOL011W]

1836. PS phospholipase B (1-18:1, 2-16:1), cell envelope
   H2O + phosphatidyl-L-serine (1-18:1, 2-16:1) → H+ + palmitoleate + 1-acylglycerophosphoserine (18:1)  (o)
   Genes: PLB2 [YMR006C] or PLB3 [YOL011W]

1837. LPS phospholipase B (18:1), cell envelope
   H2O + 1-acylglycerophosphoserine (18:1) → H+ + oleate + sn-glycero-3-phosphoserine  (o)
   Genes: PLB2 [YMR006C] or PLB3 [YOL011W]

1838. PS phospholipase B (1-16:0, 2-18:1), cell envelope
   H2O + phosphatidyl-L-serine (1-16:0, 2-18:1) → H+ + oleate + 1-acylglycerophosphoserine (16:0)  (o)
   Genes: PLB2 [YMR006C] or PLB3 [YOL011W]

1839. PS phospholipase B (1-16:1, 2-18:1), cell envelope
   H2O + phosphatidyl-L-serine (1-16:1, 2-18:1) → H+ + oleate + 1-acylglycerophosphoserine (16:1)  (o)
   Genes: PLB2 [YMR006C] or PLB3 [YOL011W]

1840. PS phospholipase B (1-18:0, 2-18:1), cell envelope
   H2O + phosphatidyl-L-serine (1-18:0, 2-18:1) → H+ + oleate + 1-acylglycerophosphoserine (18:0)  (o)
   Genes: PLB2 [YMR006C] or PLB3 [YOL011W]

1841. PS phospholipase B (1-18:1, 2-18:1), cell envelope
   H2O + phosphatidyl-L-serine (1-18:1, 2-18:1) → H+ + oleate + 1-acylglycerophosphoserine (18:1)  (o)
   Genes: PLB2 [YMR006C] or PLB3 [YOL011W]

1842. PI 4,5-P2 phospholipase C (1-16:0, 2-16:1), cytoplasm
   H2O + 1-phosphatidyl-1D-myo-inositol 4,5-bisphosphate (1-16:0, 2-16:1) → H+ + diglyceride (1-16:0, 2-16:1) + 1D-myo-inositol 1,4,5-trisphosphate  (cytosol)
   Genes: PLC1 [YPL268W]

1843. PI 4,5-P2 phospholipase C (1-16:1, 2-16:1), cytoplasm
   H2O + 1-phosphatidyl-1D-myo-inositol 4,5-bisphosphate (1-16:1, 2-16:1) → H+ + 1D-myo-inositol 1,4,5-trisphosphate + diglyceride (1-16:1, 2-16:1)  (cytosol)
   Genes: PLC1 [YPL268W]

1844. PI 4,5-P2 phospholipase C (1-18:0, 2-16:1), cytoplasm
   H2O + 1-phosphatidyl-1D-myo-inositol 4,5-bisphosphate (1-18:0, 2-16:1) → H+ + 1D-myo-inositol 1,4,5-trisphosphate + diglyceride (1-18:0, 2-16:1)  (cytosol)
   Genes: PLC1 [YPL268W]

1845. PI 4,5-P2 phospholipase C (1-18:1, 2-16:1), cytoplasm
   H2O + 1-phosphatidyl-1D-myo-inositol 4,5-bisphosphate (1-18:1, 2-16:1) → H+ + 1D-myo-inositol 1,4,5-trisphosphate + diglyceride (1-18:1, 2-16:1)  (cytosol)
   Genes: PLC1 [YPL268W]

1846. PI 4,5-P2 phospholipase C (1-16:0, 2-18:1), cytoplasm
   H2O + 1-phosphatidyl-1D-myo-inositol 4,5-bisphosphate (1-16:0, 2-18:1) → H+ + 1D-myo-inositol 1,4,5-trisphosphate + diglyceride (1-16:0, 2-18:1)  (cytosol)
   Genes: PLC1 [YPL268W]

1847. PI 4,5-P2 phospholipase C (1-16:1, 2-18:1), cytoplasm
   H2O + 1-phosphatidyl-1D-myo-inositol 4,5-bisphosphate (1-16:1, 2-18:1) → H+ + 1D-myo-inositol 1,4,5-trisphosphate + diglyceride (1-16:1, 2-18:1)  (cytosol)
   Genes: PLC1 [YPL268W]

1848. PI 4,5-P2 phospholipase C (1-18:0, 2-18:1), cytoplasm
   H2O + 1-phosphatidyl-1D-myo-inositol 4,5-bisphosphate (1-18:0, 2-18:1) → H+ + 1D-myo-inositol 1,4,5-trisphosphate + diglyceride (1-18:0, 2-18:1)  (cytosol)
   Genes: PLC1 [YPL268W]

1849. PI 4,5-P2 phospholipase C (1-18:1, 2-18:1), cytoplasm
   H2O + 1-phosphatidyl-1D-myo-inositol 4,5-bisphosphate (1-18:1, 2-18:1) → H+ + 1D-myo-inositol 1,4,5-trisphosphate + diglyceride (1-18:1, 2-18:1)  (cytosol)
   Genes: PLC1 [YPL268W]

1850. PC phospholipase D (1-16:0, 2-16:1), cell envelope
   phosphatidylcholine (1-16:0, 2-16:1) + H2O → choline + H+ + phosphatidate (1-16:0, 2-16:1)  (o)
   Genes: SPO14 [YKR031C]

1851. PC phospholipase D (1-16:1, 2-16:1), cell envelope
   H2O + phosphatidylcholine (1-16:1, 2-16:1) → choline + H+ + phosphatidate (1-16:1, 2-16:1)  (o)
   Genes: SPO14 [YKR031C]

1852. PC phospholipase D (1-18:0, 2-16:1), cell envelope
   H2O + phosphatidylcholine (1-18:0, 2-16:1) → choline + H+ + phosphatidate (1-18:0, 2-16:1)  (o)
   Genes: SPO14 [YKR031C]

1853. PC phospholipase D (1-18:1, 2-16:1), cell envelope
   H2O + phosphatidylcholine (1-18:1, 2-16:1) → choline + H+ + phosphatidate (1-18:1, 2-16:1)  (o)
   Genes: SPO14 [YKR031C]

1854. PC phospholipase D (1-16:0, 2-18:1), cell envelope
   H2O + phosphatidylcholine (1-16:0, 2-18:1) → choline + H+ + phosphatidate (1-16:0, 2-18:1)  (o)
   Genes: SPO14 [YKR031C]

1855. PC phospholipase D (1-16:1, 2-18:1), cell envelope
   H2O + phosphatidylcholine (1-16:1, 2-18:1) → choline + H+ + phosphatidate (1-16:1, 2-18:1)  (o)
   Genes: SPO14 [YKR031C]

1856. PC phospholipase D (1-18:0, 2-18:1), cell envelope
   H2O + phosphatidylcholine (1-18:0, 2-18:1) → choline + H+ + phosphatidate (1-18:0, 2-18:1)  (o)
   Genes: SPO14 [YKR031C]

1857. PC phospholipase D (1-18:1, 2-18:1), cell envelope
   H2O + phosphatidylcholine (1-18:1, 2-18:1) → choline + H+ + phosphatidate (1-18:1, 2-18:1)  (o)
   Genes: SPO14 [YKR031C]

1858. PI 3-P phosphatase (1-16:0, 2-16:1), ER membrane
   H2O + 1-phosphatidyl-1D-myo-inositol 3-phosphate (1-16:0, 2-16:1) → phosphate + 1-phosphatidyl-1D-myo-inositol (1-16:0, 2-16:1)  (k)
   Genes: SAC1 [YKL212W]

1859. PI 3-P phosphatase (1-16:1, 2-16:1), ER membrane
   H2O + 1-phosphatidyl-1D-myo-inositol 3-phosphate (1-16:1, 2-16:1) → phosphate + 1-phosphatidyl-1D-myo-inositol (1-16:1, 2-16:1)  (k)
   Genes: SAC1 [YKL212W]

1860. PI 3-P phosphatase (1-18:0, 2-16:1), ER membrane
   H2O + 1-phosphatidyl-1D-myo-inositol 3-phosphate (1-18:0, 2-16:1) → phosphate + 1-phosphatidyl-1D-myo-inositol (1-18:0, 2-16:1)  (k)
   Genes: SAC1 [YKL212W]

1861. PI 3-P phosphatase (1-18:1, 2-16:1), ER membrane
   H2O + 1-phosphatidyl-1D-myo-inositol 3-phosphate (1-18:1, 2-16:1) → phosphate + 1-phosphatidyl-1D-myo-inositol (1-18:1, 2-16:1)  (k)
   Genes: SAC1 [YKL212W]

1862. PI 3-P phosphatase (1-16:0, 2-18:1), ER membrane
   H2O + 1-phosphatidyl-1D-myo-inositol 3-phosphate (1-16:0, 2-18:1) → phosphate + 1-phosphatidyl-1D-myo-inositol (1-16:0, 2-18:1)  (k)
   Genes: SAC1 [YKL212W]

1863. PI 3-P phosphatase (1-16:1, 2-18:1), ER membrane
   H2O + 1-phosphatidyl-1D-myo-inositol 3-phosphate (1-16:1, 2-18:1) → phosphate + 1-phosphatidyl-1D-myo-inositol (1-16:1, 2-18:1)  (k)
   Genes: SAC1 [YKL212W]

1864. PI 3-P phosphatase (1-18:0, 2-18:1), ER membrane
   H2O + 1-phosphatidyl-1D-myo-inositol 3-phosphate (1-18:0, 2-18:1) → phosphate + 1-phosphatidyl-1D-myo-inositol (1-18:0, 2-18:1)  (k)
   Genes: SAC1 [YKL212W]

1865. PI 3-P phosphatase (1-18:1, 2-18:1), ER membrane
   H2O + 1-phosphatidyl-1D-myo-inositol 3-phosphate (1-18:1, 2-18:1) → phosphate + 1-phosphatidyl-1D-myo-inositol (1-18:1, 2-18:1)  (k)
   Genes: SAC1 [YKL212W]

1866. PI 3-P phosphatase (1-16:0, 2-16:1), Golgi membrane
   H2O + 1-phosphatidyl-1D-myo-inositol 3-phosphate (1-16:0, 2-16:1) [Golgi membrane] → phosphate + 1-phosphatidyl-1D-myo-inositol (1-16:0, 2-16:1) [Golgi membrane]  (compartment h)
   Genes: SAC1 [YKL212W]

1867. phosphatidylinositol 4-kinase (1-16:0, 2-16:1), Golgi membrane
   1-phosphatidyl-1D-myo-inositol (1-16:0, 2-16:1) [Golgi membrane] + ATP [Golgi membrane] → H+ + ADP [Golgi membrane] + 1-phosphatidyl-1D-myo-inositol 4-phosphate (1-16:0, 2-16:1) [Golgi membrane]  (compartment h)
   Genes: PIK1 [YNL267W] and FRQ1 [YDR373W]

1868. PI 4-P phosphatase (1-16:0, 2-16:1), Golgi membrane
   H2O + 1-phosphatidyl-1D-myo-inositol 4-phosphate (1-16:0, 2-16:1) [Golgi membrane] → phosphate + 1-phosphatidyl-1D-myo-inositol (1-16:0, 2-16:1) [Golgi membrane]  (compartment h)
   Genes: SAC1 [YKL212W]

1869. PI 3-P phosphatase (1-16:1, 2-16:1), Golgi membrane
   H2O + 1-phosphatidyl-1D-myo-inositol 3-phosphate (1-16:1, 2-16:1) [Golgi membrane] → phosphate + 1-phosphatidyl-1D-myo-inositol (1-16:1, 2-16:1) [Golgi membrane]  (compartment h)
   Genes: SAC1 [YKL212W]

1870. phosphatidylinositol 4-kinase (1-16:1, 2-16:1), Golgi membrane
   ATP [Golgi membrane] + 1-phosphatidyl-1D-myo-inositol (1-16:1, 2-16:1) [Golgi membrane] → H+ + ADP [Golgi membrane] + 1-phosphatidyl-1D-myo-inositol 4-phosphate (1-16:1, 2-16:1) [Golgi membrane]  (compartment h)
   Genes: PIK1 [YNL267W] and FRQ1 [YDR373W]

1871. PI 4-P phosphatase (1-16:1, 2-16:1), Golgi membrane
   H2O + 1-phosphatidyl-1D-myo-inositol 4-phosphate (1-16:1, 2-16:1) [Golgi membrane] → phosphate + 1-phosphatidyl-1D-myo-inositol (1-16:1, 2-16:1) [Golgi membrane]  (compartment h)
   Genes: SAC1 [YKL212W]

1872. PI 3-P phosphatase (1-18:0, 2-16:1), Golgi membrane
   H2O + 1-phosphatidyl-1D-myo-inositol 3-phosphate (1-18:0, 2-16:1) [Golgi membrane] → phosphate + 1-phosphatidyl-1D-myo-inositol (1-18:0, 2-16:1) [Golgi membrane]  (compartment h)
   Genes: SAC1 [YKL212W]

1873. phosphatidylinositol 4-kinase (1-18:0, 2-16:1), Golgi membrane
   ATP [Golgi membrane] + 1-phosphatidyl-1D-myo-inositol (1-18:0, 2-16:1) [Golgi membrane] → H+ + ADP [Golgi membrane] + 1-phosphatidyl-1D-myo-inositol 4-phosphate (1-18:0, 2-16:1) [Golgi membrane]  (compartment h)
   Genes: PIK1 [YNL267W] and FRQ1 [YDR373W]

1874. PI 4-P phosphatase (1-18:0, 2-16:1), Golgi membrane
   H2O + 1-phosphatidyl-1D-myo-inositol 4-phosphate (1-18:0, 2-16:1) [Golgi membrane] → phosphate + 1-phosphatidyl-1D-myo-inositol (1-18:0, 2-16:1) [Golgi membrane]  (compartment h)
   Genes: SAC1 [YKL212W]

1875. PI 3-P phosphatase (1-18:1, 2-16:1), Golgi membrane
   H2O + 1-phosphatidyl-1D-myo-inositol 3-phosphate (1-18:1, 2-16:1) [Golgi membrane] → phosphate + 1-phosphatidyl-1D-myo-inositol (1-18:1, 2-16:1) [Golgi membrane]  (compartment h)
   Genes: SAC1 [YKL212W]

1876. phosphatidylinositol 4-kinase (1-18:1, 2-16:1), Golgi membrane
   ATP [Golgi membrane] + 1-phosphatidyl-1D-myo-inositol (1-18:1, 2-16:1) [Golgi membrane] → H+ + ADP [Golgi membrane] + 1-phosphatidyl-1D-myo-inositol 4-phosphate (1-18:1, 2-16:1) [Golgi membrane]  (compartment h)
   Genes: PIK1 [YNL267W] and FRQ1 [YDR373W]

1877. PI 4-P phosphatase (1-18:1, 2-16:1), Golgi membrane
   H2O + 1-phosphatidyl-1D-myo-inositol 4-phosphate (1-18:1, 2-16:1) [Golgi membrane] → phosphate + 1-phosphatidyl-1D-myo-inositol (1-18:1, 2-16:1) [Golgi membrane]  (compartment h)
   Genes: SAC1 [YKL212W]

1878. PI 3-P phosphatase (1-16:0, 2-18:1), Golgi membrane
   H2O + 1-phosphatidyl-1D-myo-inositol 3-phosphate (1-16:0, 2-18:1) [Golgi membrane] → phosphate + 1-phosphatidyl-1D-myo-inositol (1-16:0, 2-18:1) [Golgi membrane]  (compartment h)
   Genes: SAC1 [YKL212W]

1879. phosphatidylinositol 4-kinase (1-16:0, 2-18:1), Golgi membrane
   ATP [Golgi membrane] + 1-phosphatidyl-1D-myo-inositol (1-16:0, 2-18:1) [Golgi membrane] → H+ + ADP [Golgi membrane] + 1-phosphatidyl-1D-myo-inositol 4-phosphate (1-16:0, 2-18:1) [Golgi membrane]  (compartment h)
   Genes: PIK1 [YNL267W] and FRQ1 [YDR373W]

1880. PI 4-P phosphatase (1-16:0, 2-18:1), Golgi membrane
   H2O + 1-phosphatidyl-1D-myo-inositol 4-phosphate (1-16:0, 2-18:1) [Golgi membrane] → phosphate + 1-phosphatidyl-1D-myo-inositol (1-16:0, 2-18:1) [Golgi membrane]  (compartment h)
   Genes: SAC1 [YKL212W]

1881. PI 3-P phosphatase (1-16:1, 2-18:1), Golgi membrane
   H2O + 1-phosphatidyl-1D-myo-inositol 3-phosphate (1-16:1, 2-18:1) [Golgi membrane] → phosphate + 1-phosphatidyl-1D-myo-inositol (1-16:1, 2-18:1) [Golgi membrane]  (compartment h)
   Genes: SAC1 [YKL212W]

1882. phosphatidylinositol 4-kinase (1-16:1, 2-18:1), Golgi membrane
   ATP [Golgi membrane] + 1-phosphatidyl-1D-myo-inositol (1-16:1, 2-18:1) [Golgi membrane] → H+ + ADP [Golgi membrane] + 1-phosphatidyl-1D-myo-inositol 4-phosphate (1-16:1, 2-18:1) [Golgi membrane]  (compartment h)
   Genes: PIK1 [YNL267W] and FRQ1 [YDR373W]

1883. PI 4-P phosphatase (1-16:1, 2-18:1), Golgi membrane
   H2O + 1-phosphatidyl-1D-myo-inositol 4-phosphate (1-16:1, 2-18:1) [Golgi membrane] → phosphate + 1-phosphatidyl-1D-myo-inositol (1-16:1, 2-18:1) [Golgi membrane]  (compartment h)
   Genes: SAC1 [YKL212W]

1884. PI 3-P phosphatase (1-18:0, 2-18:1), Golgi membrane
   H2O + 1-phosphatidyl-1D-myo-inositol 3-phosphate (1-18:0, 2-18:1) [Golgi membrane] → phosphate + 1-phosphatidyl-1D-myo-inositol (1-18:0, 2-18:1) [Golgi membrane]  (compartment h)
   Genes: SAC1 [YKL212W]

1885. phosphatidylinositol 4-kinase (1-18:0, 2-18:1), Golgi membrane
   ATP [Golgi membrane] + 1-phosphatidyl-1D-myo-inositol (1-18:0, 2-18:1) [Golgi membrane] → H+ + ADP [Golgi membrane] + 1-phosphatidyl-1D-myo-inositol 4-phosphate (1-18:0, 2-18:1) [Golgi membrane]  (compartment h)
   Genes: PIK1 [YNL267W] and FRQ1 [YDR373W]

1886. PI 4-P phosphatase (1-18:0, 2-18:1), Golgi membrane
   H2O + 1-phosphatidyl-1D-myo-inositol 4-phosphate (1-18:0, 2-18:1) [Golgi membrane] → phosphate + 1-phosphatidyl-1D-myo-inositol (1-18:0, 2-18:1) [Golgi membrane]  (compartment h)
   Genes: SAC1 [YKL212W]

1887. PI 3-P phosphatase (1-18:1, 2-18:1), Golgi membrane
   H2O + 1-phosphatidyl-1D-myo-inositol 3-phosphate (1-18:1, 2-18:1) [Golgi membrane] → phosphate + 1-phosphatidyl-1D-myo-inositol (1-18:1, 2-18:1) [Golgi membrane]  (compartment h)
   Genes: SAC1 [YKL212W]

1888. phosphatidylinositol 4-kinase (1-18:1, 2-18:1), Golgi membrane
   ATP [Golgi membrane] + 1-phosphatidyl-1D-myo-inositol (1-18:1, 2-18:1) [Golgi membrane] → H+ + ADP [Golgi membrane] + 1-phosphatidyl-1D-myo-inositol 4-phosphate (1-18:1, 2-18:1) [Golgi membrane]  (compartment h)
   Genes: PIK1 [YNL267W] and FRQ1 [YDR373W]

1889. PI 4-P phosphatase (1-18:1, 2-18:1), Golgi membrane
   H2O + 1-phosphatidyl-1D-myo-inositol 4-phosphate (1-18:1, 2-18:1) [Golgi membrane] → phosphate + 1-phosphatidyl-1D-myo-inositol (1-18:1, 2-18:1) [Golgi membrane]  (compartment h)
   Genes: SAC1 [YKL212W]

1890. PI 3,5-P2 phosphatase (1-16:0, 2-16:1), cell envelope
   H2O + 1-phosphatidyl-1D-myo-inositol 3,5-bisphosphate (1-16:0, 2-16:1) → 1-phosphatidyl-1D-myo-inositol 3-phosphate (1-16:0, 2-16:1) + phosphate  (o)
   Genes: INP52 [YNL106C] or INP53 [YOR109W]

1891. PI 3-P phosphatase (1-16:0, 2-16:1), cell envelope
   H2O + 1-phosphatidyl-1D-myo-inositol 3-phosphate (1-16:0, 2-16:1) → 1-phosphatidyl-1D-myo-inositol (1-16:0, 2-16:1) + phosphate  (o)
   Genes: INP52 [YNL106C] or INP53 [YOR109W]

1892. phosphatidylinositol 4-kinase (1-16:0, 2-16:1), cell envelope
   ATP [Golgi membrane] + 1-phosphatidyl-1D-myo-inositol (1-16:0, 2-16:1) → H+ + ADP [Golgi membrane] + 1-phosphatidyl-1D-myo-inositol 4-phosphate (1-16:0, 2-16:1)  (o)
   Genes: LSB6 [YJL100W] or STT4 [YLR305C]

1893. PI 4-P 5-kinase (1-16:0, 2-16:1), cell envelope
   ATP [Golgi membrane] + 1-phosphatidyl-1D-myo-inositol 4-phosphate (1-16:0, 2-16:1) → H+ + ADP [Golgi membrane] + 1-phosphatidyl-1D-myo-inositol 4,5-bisphosphate (1-16:0, 2-16:1)  (o)
   Genes: MSS4 [YDR208W]

1894. PI 4,5-P2 phosphatase (1-16:0, 2-16:1), cell envelope
   1-phosphatidyl-1D-myo-inositol 4,5-bisphosphate (1-16:0, 2-16:1) + H2O → 1-phosphatidyl-1D-myo-inositol 4-phosphate (1-16:0, 2-16:1) + phosphate  (o)
   Genes: INP52 [YNL106C] or INP53 [YOR109W] or INP51 [YIL002C]

1895. PI 4-P phosphatase (1-16:0, 2-16:1), cell envelope
   1-phosphatidyl-1D-myo-inositol 4-phosphate (1-16:0, 2-16:1) + H2O → 1-phosphatidyl-1D-myo-inositol (1-16:0, 2-16:1) + phosphate  (o)
   Genes: INP52 [YNL106C] or INP53 [YOR109W]

1896. PI phospholipase B (1-16:0, 2-16:1), cell envelope
   1-phosphatidyl-1D-myo-inositol (1-16:0, 2-16:1) + H2O → H+ + palmitoleate + 1-acylglycerophosphoinositol (16:0)  (o)
   Genes: PLB3 [YOL011W]

1897. LPI phospholipase B (16:0), cell envelope
   H2O + 1-acylglycerophosphoinositol (16:0) → H+ + palmitate + 1-(sn-glycero-3-phospho)-1D-myo-inositol  (o)
   Genes: PLB3 [YOL011W]

1898. PI 3,5-P2 phosphatase (1-16:1, 2-16:1), cell envelope
   H2O + 1-phosphatidyl-1D-myo-inositol 3,5-bisphosphate (1-16:1, 2-16:1) → phosphate + 1-phosphatidyl-1D-myo-inositol 3-phosphate (1-16:1, 2-16:1)  (o)
   Genes: INP52 [YNL106C] or INP53 [YOR109W]

1899. PI 3-P phosphatase (1-16:1, 2-16:1), cell envelope
   H2O + 1-phosphatidyl-1D-myo-inositol 3-phosphate (1-16:1, 2-16:1) → 1-phosphatidyl-1D-myo-inositol (1-16:1, 2-16:1) + phosphate  (o)
   Genes: INP52 [YNL106C] or INP53 [YOR109W]